Phosphatidylcholine Biosynthesis PC(20:4(5Z,8Z,11Z,14Z)/20:5(5Z,8Z,11Z,14Z,17Z)) (SMP0080789, PW081805)

Organism: Bos taurus
Category: Metabolic
Propagated by homology from PW015598

Summary:
Phosphatidylcholines (PC) are a class of phospholipids that incorporate a phosphocholine headgroup into a diacylglycerol backbone. They are the most abundant phospholipid in eukaryotic cell membranes and has both structural and signalling roles. In eukaryotes, there exist two phosphatidylcholine biosynthesis pathways: the Kennedy pathway and the methylation pathway. The Kennedy pathway begins with the direct phosphorylation of free choline into phosphocholine followed by conversion into CDP-choline and subsequently phosphatidylcholine. It is the major synthesis route in animals. The methylation pathway involves the 3 successive methylations of phosphatidylethanolamine to form phosphatidylcholine. The first reaction of the Kennedy pathway involves the cytosol-localized enzyme choline/ethanolamine kinase catalyzing the conversion of choline into phosphocholine. Second, choline-phosphate cytidylyltransferase, localized to the endoplasmic reticulum membrane, catalyzes the conversion of phosphocholine to CDP-choline. Last, choline/ethanolaminephosphotransferase catalyzes phosphatidylcholine biosynthesis from CDP-choline. It requires either magnesium or manganese ions as cofactors. A parallel Kennedy pathway forms phosphatidylethanolamine from ethanolamine - the only difference being a different enzyme, ethanolamine-phosphate cytidylyltransferase, catalyzing the second step. Phosphatidylethanolamine is also synthesized from phosphatidylserine in the mitochondrial membrane by phosphatidylserine decarboxylase. Phosphatidylethanolamine funnels into the methylation pathway in which phosphatidylethanolamine N-methyltransferase (PEMT) then catalyzes three sequential N-methylation steps to convert phosphatidylethanolamine to phosphatidylcholine. PEMT uses S-adenosyl-L-methionine as a methyl donor.

Reactions and transport:
1. PS(20:4(5Z,8Z,11Z,14Z)/20:5(5Z,8Z,11Z,14Z,17Z)) => Carbon dioxide + PE(20:4(5Z,8Z,11Z,14Z)/20:5(5Z,8Z,11Z,14Z,17Z)); catalysed by Phosphatidylserine decarboxylase proenzyme, mitochondrial (PISD)
2. Transport: PE(20:4(5Z,8Z,11Z,14Z)/20:5(5Z,8Z,11Z,14Z,17Z)) [Mitochondrial Inner Membrane] => PE(20:4(5Z,8Z,11Z,14Z)/20:5(5Z,8Z,11Z,14Z,17Z)) [Mitochondrial membrane]
3. Transport: PE(20:4(5Z,8Z,11Z,14Z)/20:5(5Z,8Z,11Z,14Z,17Z)) [Endoplasmic Reticulum Membrane] => PE(20:4(5Z,8Z,11Z,14Z)/20:5(5Z,8Z,11Z,14Z,17Z)) [Mitochondrial membrane]
4. PE(20:4(5Z,8Z,11Z,14Z)/20:5(5Z,8Z,11Z,14Z,17Z)) + S-Adenosylmethionine => S-Adenosylhomocysteine + PE-NMe(20:4(5Z,8Z,11Z,14Z)/20:5(5Z,8Z,11Z,14Z,17Z)); catalysed by Phosphatidylethanolamine N-methyltransferase (PEMT)
5. PE-NMe(20:4(5Z,8Z,11Z,14Z)/20:5(5Z,8Z,11Z,14Z,17Z)) + S-Adenosylmethionine => PE-NMe2(20:4(5Z,8Z,11Z,14Z)/20:5(5Z,8Z,11Z,14Z,17Z)) + S-Adenosylhomocysteine; catalysed by Phosphatidylethanolamine N-methyltransferase (PEMT); EC 2.1.1.71
6. PE-NMe2(20:4(5Z,8Z,11Z,14Z)/20:5(5Z,8Z,11Z,14Z,17Z)) + S-Adenosylmethionine => S-Adenosylhomocysteine + PC(20:4(5Z,8Z,11Z,14Z)/20:5(5Z,8Z,11Z,14Z,17Z)); catalysed by Phosphatidylethanolamine N-methyltransferase (PEMT); EC 2.1.1.71
7. Transport: PC(20:4(5Z,8Z,11Z,14Z)/20:5(5Z,8Z,11Z,14Z,17Z)) [Endoplasmic Reticulum Membrane] => PC(20:4(5Z,8Z,11Z,14Z)/20:5(5Z,8Z,11Z,14Z,17Z)) [Mitochondrial membrane]
8. Ethanolamine + Adenosine triphosphate => Adenosine diphosphate + Hydrogen Ion + O-Phosphoethanolamine; catalysed by Choline kinase alpha (CHKA); EC 2.7.1.82
9. Cytidine triphosphate + O-Phosphoethanolamine => CDP-Ethanolamine + Pyrophosphate; catalysed by Ethanolamine-phosphate cytidylyltransferase (PCYT2); EC 2.7.7.14
10. CDP-Ethanolamine + DG(20:4(5Z,8Z,11Z,14Z)/20:5(5Z,8Z,11Z,14Z,17Z)/0:0) => Cytidine monophosphate + PE(20:4(5Z,8Z,11Z,14Z)/20:5(5Z,8Z,11Z,14Z,17Z)); catalysed by Ethanolaminephosphotransferase 1 (SELENOI)
11. Choline + Adenosine triphosphate => Adenosine diphosphate + Phosphorylcholine; catalysed by Choline kinase alpha (CHKA)
12. Cytidine triphosphate + Phosphorylcholine => CDP-Choline + Pyrophosphate; catalysed by Ethanolamine-phosphate cytidylyltransferase (PCYT2); EC 2.7.7.15
13. DG(20:4(5Z,8Z,11Z,14Z)/20:5(5Z,8Z,11Z,14Z,17Z)/0:0) + CDP-Choline => Cytidine monophosphate + Hydrogen Ion + PC(20:4(5Z,8Z,11Z,14Z)/20:5(5Z,8Z,11Z,14Z,17Z)); catalysed by Ethanolaminephosphotransferase 1 (SELENOI)

Proteins:
Phosphatidylethanolamine N-methyltransferase (PEMT, Q7YRH6); Phosphatidylserine decarboxylase proenzyme, mitochondrial (PISD, Q58DH2); Ethanolamine-phosphate cytidylyltransferase (PCYT2, Q5EA75); Choline kinase alpha (CHKA, F1MI39); Ethanolaminephosphotransferase 1 (SELENOI, Q17QM4)

Metabolites:
Adenosine diphosphate; Adenosine triphosphate; CDP-Choline; CDP-Ethanolamine; Carbon dioxide; Choline; Cytidine monophosphate; Cytidine triphosphate; DG(20:4(5Z,8Z,11Z,14Z)/20:5(5Z,8Z,11Z,14Z,17Z)/0:0); Ethanolamine; Hydrogen Ion; O-Phosphoethanolamine; PC(20:4(5Z,8Z,11Z,14Z)/20:5(5Z,8Z,11Z,14Z,17Z)); PE(20:4(5Z,8Z,11Z,14Z)/20:5(5Z,8Z,11Z,14Z,17Z)); PE-NMe(20:4(5Z,8Z,11Z,14Z)/20:5(5Z,8Z,11Z,14Z,17Z)); PE-NMe2(20:4(5Z,8Z,11Z,14Z)/20:5(5Z,8Z,11Z,14Z,17Z)); PS(20:4(5Z,8Z,11Z,14Z)/20:5(5Z,8Z,11Z,14Z,17Z)); Phosphorylcholine; Pyrophosphate; S-Adenosylhomocysteine; S-Adenosylmethionine